Organism: Mus musculus
Category: Metabolite Pathway / Metabolic
Propagated by homology from PW035125

Summary:
A triglyceride (TG, triacylglycerol, TAG, or triacylglyceride) is an ester derived from glycerol and three fatty acids. Triglycerides are the main constituents of body fat in humans and other animals, as well as vegetable fat. They are also present in the blood to enable the bidirectional transference of adipose fat and blood glucose from the liver, and are a major component of human skin oils. (Wikipedia) De novo biosynthesis of triglycerides is also known as the phosphatidic acid pathway, and it is mainly associated with the liver and adipose tissue. All membrane-localized enzymes are coloured dark green in the image. First, dihydroxyacetone phosphate (or glycerone phosphate) from glycolysis is used by the cytosolic enzyme glycerol-3-phosphate dehydrogenase [NAD(+)] to synthesize sn-glycerol 3-phosphate. Second, the mitochondrial outer membrane enzyme glycerol-3-phosphate acyltransferase esterifies an acyl-group to the sn-1 position of sn-glycerol 3-phosphate to form 1-acyl-sn-glycerol 3-phosphate (lysophosphatidic acid or LPA). The next three steps are localized to the endoplasmic reticulum membrane. The enzyme 1-acyl-sn-glycerol-3-phosphate acyltransferase converts LPA into phosphatidic acid (1,2-diacyl-sn-glycerol 3-phosphate) by esterifying an acyl-group to the sn-2 position of the glycerol backbone. Next, magnesium-dependent phosphatidate phosphatase catalyzes the conversion of phosphatidic acid into diacylglycerol. Last, the enzyme diacylglycerol O-acyltransferase synthesizes triacylglycerol from diacylglycerol and a fatty acyl-CoA.

Proteins:
Glycerol-3-phosphate dehydrogenase [NAD(+)], cytoplasmic (Gpd1, P13707); Glycerol-3-phosphate dehydrogenase [NAD(+)], cytoplasmic (Gpd1, Q5DTS5); Glycerol-3-phosphate acyltransferase; 1-acyl-sn-glycerol-3-phosphate acyltransferase

Genes in the diagram:
Gpam, Agpat1, Lpin1, Dgat1

Metabolites:
Coenzyme A; DG(20:0/i-17:0/0:0); Dihydroxyacetone phosphate; Eicosanoyl-CoA; Glycerol 3-phosphate; Hydrogen Ion; Isoheptadecanoyl-CoA; LysoPA(20:0/0:0); NAD; NADH; Nonadecanoyl-CoA; PA(20:0/i-17:0); Phosphate; TG(20:0/i-17:0/19:0); Water

Reactions among these elements:
1. Dihydroxyacetone phosphate + NADH => Glycerol 3-phosphate + NAD; catalysed by Glycerol-3-phosphate dehydrogenase [NAD(+)], cytoplasmic (Gpd1)
2. Eicosanoyl-CoA + Glycerol 3-phosphate => Coenzyme A + LysoPA(20:0/0:0); catalysed by Glycerol-3-phosphate acyltransferase (Gpam)
3. LysoPA(20:0/0:0) + Isoheptadecanoyl-CoA => Coenzyme A + PA(20:0/i-17:0); catalysed by 1-Acyl-sn-glycerol-3-phosphate acyltransferase (Agpat2)
4. PA(20:0/i-17:0) + Water => DG(20:0/i-17:0/0:0) + Phosphate; catalysed by Phosphatidate phosphatase (Lpin1)
5. DG(20:0/i-17:0/0:0) + Nonadecanoyl-CoA => TG(20:0/i-17:0/19:0) + Coenzyme A; catalysed by Diacylglycerol O-acyltransferase

References:
PMID 3027100, PMID 3755721, PMID 3015943, PMID 1721057, PMID 16682971, PMID 16141072, PMID 9299423, PMID 14656967, PMID 15367102, PMID 11792863, PMID 11138012, PMID 9789033

Pathway: De Novo Triacylglycerol Biosynthesis TG(20:0/i-17:0/19:0) (SMP0140761, PW142429)